Lipopolysaccharide biosynthesis in Marvinbryantia formatexigens
Subsystem of Marvinbryantia_formatexigens_I_52_DSM_14469 (opencobra/cobratoolbox), a genome-scale metabolic model of Marvinbryantia formatexigens. It holds 3 reactions and 3 genes.

1. Glucosyltransferase IV, reversible
   phosphate + Sucrose <-> D-Fructose + D-Glucose 1-phosphate  (cytosol)
   Genes: 478749.5.peg.582

2. 3-deoxy-manno-octulosonate cytidylyltransferase, EC 2.7.7.38
   CTP + 3-Deoxy-D-manno-2-octulosonate -> Diphosphate + CMP-3-deoxy-D-manno-octulosonate  (cytosol)
   Genes: 478749.5.peg.3786

3. dTDP-4-dehydrorhamnose reductase, reversible
   H+ + NADPH + dTDP-4-dehydro-6-deoxy-L-mannose(2-) <-> NADP+ + dTDP-L-rhamnose  (cytosol)
   Genes: 478749.5.peg.2204